Purine metabolism - Rhodococcus sp. M8-35
KEGG pathway rhmz00230
Organism: Rhodococcus sp. M8-35 (Prokaryotes > Bacteria > Actinomycetota > Rhodococcus)
Projected from a reference pathway through KEGG orthologs, so not all of it need apply to this organism.
Only part of this genome's gene assignments is listed here.
Class: Metabolism > Nucleotide metabolism

De novo purine biosynthesis, PRPP + glutamine => IMP (module M00048, complete in this genome)
Step 1: 5-Phospho-alpha-D-ribose 1-diphosphate + L-Glutamine => 5-Phosphoribosylamine. 5-Phosphoribosylamine + Diphosphate + L-Glutamate <=> L-Glutamine + 5-Phospho-alpha-D-ribose 1-diphosphate + H2O (R01072, EC 2.4.2.14). Catalysed by amidophosphoribosyltransferase: purF (QWU03_23340).
Step 2: 5-Phosphoribosylamine => 5'-Phosphoribosylglycinamide. Reaction R04144.
Step 3: 5'-Phosphoribosylglycinamide => 5'-Phosphoribosyl-N-formylglycinamide. Reaction R04325 or R06974.
Step 4: 5'-Phosphoribosyl-N-formylglycinamide => 2-(Formamido)-N1-(5'-phosphoribosyl)acetamidine. ATP + 5'-Phosphoribosyl-N-formylglycinamide + L-Glutamine + H2O <=> ADP + Orthophosphate + 2-(Formamido)-N1-(5'-phosphoribosyl)acetamidine + L-Glutamate (R04463, EC 6.3.5.3). Catalysed by phosphoribosylformylglycinamidine synthase subunit PurS: purS (QWU03_23260); phosphoribosylformylglycinamidine synthase subunit PurQ / glutaminase: purQ (QWU03_23265); phosphoribosylformylglycinamidine synthase subunit PurL: purL (QWU03_23320).
Step 5: 2-(Formamido)-N1-(5'-phosphoribosyl)acetamidine => Aminoimidazole ribotide. ATP + 2-(Formamido)-N1-(5'-phosphoribosyl)acetamidine <=> ADP + Orthophosphate + Aminoimidazole ribotide (R04208, EC 6.3.3.1). Catalysed by phosphoribosylformylglycinamidine cyclo-ligase: purM (QWU03_23345).
Step 6: Aminoimidazole ribotide => 5-Carboxyamino-1-(5-phospho-D-ribosyl)imidazole. Reaction R07404.
Step 7: 5-Carboxyamino-1-(5-phospho-D-ribosyl)imidazole <=> 1-(5-Phospho-D-ribosyl)-5-amino-4-imidazolecarboxylate. Reaction R07405.
Step 8: 1-(5-Phospho-D-ribosyl)-5-amino-4-imidazolecarboxylate <=> 1-(5'-Phosphoribosyl)-5-amino-4-(N-succinocarboxamide)-imidazole. Reaction R04591.
Step 9: 1-(5'-Phosphoribosyl)-5-amino-4-(N-succinocarboxamide)-imidazole <=> 1-(5'-Phosphoribosyl)-5-amino-4-imidazolecarboxamide. 1-(5'-Phosphoribosyl)-5-amino-4-(N-succinocarboxamide)-imidazole <=> Fumarate + 1-(5'-Phosphoribosyl)-5-amino-4-imidazolecarboxamide (R04559, EC 4.3.2.2). Catalysed by adenylosuccinate lyase: purB (QWU03_22720).
Step 10: 1-(5'-Phosphoribosyl)-5-amino-4-imidazolecarboxamide => 1-(5'-Phosphoribosyl)-5-formamido-4-imidazolecarboxamide. 10-Formyltetrahydrofolate + 1-(5'-Phosphoribosyl)-5-amino-4-imidazolecarboxamide <=> Tetrahydrofolate + 1-(5'-Phosphoribosyl)-5-formamido-4-imidazolecarboxamide (R04560, EC 2.1.2.3). Catalysed by phosphoribosylaminoimidazolecarboxamide formyltransferase / IMP cyclohydrolase: purH (QWU03_25045).
Step 11: 1-(5'-Phosphoribosyl)-5-formamido-4-imidazolecarboxamide <=> IMP. IMP + H2O <=> 1-(5'-Phosphoribosyl)-5-formamido-4-imidazolecarboxamide (R01127, EC 3.5.4.10). Catalysed by phosphoribosylaminoimidazolecarboxamide formyltransferase / IMP cyclohydrolase: purH.

Adenine ribonucleotide biosynthesis, IMP => ADP,ATP (module M00049, complete in this genome)
Step 1: IMP => N6-(1,2-Dicarboxyethyl)-AMP. Reaction R01135.
Step 2: N6-(1,2-Dicarboxyethyl)-AMP => AMP. N6-(1,2-Dicarboxyethyl)-AMP <=> Fumarate + AMP (R01083, EC 4.3.2.2). Catalysed by adenylosuccinate lyase: purB.
Step 3: AMP <=> ADP. Reaction R00127 or R00333.
Step 4: ADP <=> ATP. ATP + NDP <=> ADP + Nucleoside triphosphate (R00331, EC 2.7.4.6). Catalysed by nucleoside-diphosphate kinase: ndk (QWU03_01430).

Guanine ribonucleotide biosynthesis, IMP => GDP,GTP (module M00050, partly present)
Step 1: IMP => Xanthosine 5'-phosphate. Reaction R01130.
Step 2: Xanthosine 5'-phosphate => GMP. ATP + Xanthosine 5'-phosphate + Ammonia <=> AMP + Diphosphate + GMP (R01230, EC 6.3.5.2). Catalysed by GMP synthase (glutamine-hydrolysing): guaA (QWU03_08295). Alternatively: ATP + Xanthosine 5'-phosphate + L-Glutamine + H2O <=> AMP + Diphosphate + GMP + L-Glutamate (R01231, EC 6.3.5.2). Catalysed by GMP synthase (glutamine-hydrolysing): guaA.
Step 3: GMP <=> GDP. Reaction R00332.
Step 4: GDP <=> GTP. ATP + GDP <=> ADP + GTP (R00330, EC 2.7.4.6). Catalysed by nucleoside-diphosphate kinase: ndk.

Further reactions
  Allantoate <=> Urea. Allantoate + H2O <=> (S)-Ureidoglycolate + Urea (R02422, EC 3.5.3.4). Catalysed by allantoicase: alc (QWU03_16555).
  Hypoxanthine => IMP. IMP + Diphosphate <=> Hypoxanthine + 5-Phospho-alpha-D-ribose 1-diphosphate (R01132, EC 2.4.2.8). Catalysed by hypoxanthine phosphoribosyltransferase: hpt (QWU03_21455).
  dADP <=> dATP. ATP + dADP <=> ADP + dATP (R01137, EC 2.7.4.6). Catalysed by nucleoside-diphosphate kinase: ndk.
  Xanthine => Xanthosine 5'-phosphate. Xanthosine 5'-phosphate + Diphosphate <=> Xanthine + 5-Phospho-alpha-D-ribose 1-diphosphate (R02142, EC 2.4.2.8). Catalysed by hypoxanthine phosphoribosyltransferase: hpt.
  (S)-Allantoin <=> (R)(-)-Allantoin (R03925, EC 5.1.99.3). Catalysed by allantoin racemase: QWU03_24015.
  ATP => 3',5'-Cyclic AMP. ATP <=> 3',5'-Cyclic AMP + Diphosphate (R00089, EC 4.6.1.1). Catalysed by adenylate cyclase: QWU03_13390.
  GMP => IMP. IMP + Ammonia + NADP+ <=> GMP + NADPH + H+ (R01134, EC 1.7.1.7). Catalysed by GMP reductase: QWU03_04350.
  Guanine => GMP. GMP + Diphosphate <=> Guanine + 5-Phospho-alpha-D-ribose 1-diphosphate (R01229, EC 2.4.2.8). Catalysed by hypoxanthine phosphoribosyltransferase: hpt.
  dGDP <=> dGTP. ATP + dGDP <=> ADP + dGTP (R01857, EC 2.7.4.6). Catalysed by nucleoside-diphosphate kinase: ndk.
  N6-Succino-2-amino-2'-deoxyadenylate => dZMP. N6-Succino-2-amino-2'-deoxyadenylate <=> dZMP + Fumarate (R12851, EC 4.3.2.2). Catalysed by adenylosuccinate lyase: purB.
  dZDP => dZTP. dZDP + ATP <=> dZTP + ADP (R12853, EC 2.7.4.6). Catalysed by nucleoside-diphosphate kinase: ndk.
  GTP => 3',5'-Cyclic GMP. GTP <=> 3',5'-Cyclic GMP + Diphosphate (R00434, EC 4.6.1.1). Catalysed by adenylate cyclase: QWU03_13390.
  IDP <=> ITP. ATP + IDP <=> ADP + ITP (R00722, EC 2.7.4.6). Catalysed by nucleoside-diphosphate kinase: ndk.
  alpha-D-Ribose 1-phosphate <=> D-Ribose 5-phosphate (R01057, EC 5.4.2.2). Catalysed by phosphoglucomutase: pgm (QWU03_07160).
  dIDP <=> dITP. ATP + dIDP <=> ADP + dITP (R03530, EC 2.7.4.6). Catalysed by nucleoside-diphosphate kinase: ndk.
  Sulfate => Adenylyl sulfate. ATP + Sulfate <=> Diphosphate + Adenylyl sulfate (R00529, EC 2.7.7.4). Catalysed by sulfate adenylyltransferase subunit 2: cysD (QWU03_06500), cysD (QWU03_28655).

Modules complete in this genome
  De novo purine biosynthesis, PRPP + glutamine => IMP (M00048)
  Adenine ribonucleotide biosynthesis, IMP => ADP,ATP (M00049)
  Purine degradation, xanthine => urea (M00546)
